Cardiolipin Biosynthesis CL(14:1(9Z)/16:1(9Z)/20:1(13Z)/20:1(13Z)) (SMP0010405, PW011263)

Organism: Saccharomyces cerevisiae
Category: Metabolite Pathway / Metabolic

Description
The biosynthesis of cardiolipin (CL) begins in the endoplasmic reticulum. Glycerone phosphate interacts with an NADPH resulting in the release of NADP and glycerol 3-phosphate. Glycerol 3-phosphate reacts with glycerol-3-phosphate O-acyltransferase resulting in the release of 1-acyl-sn-glycerol 3-phosphate (lysophosphatidic acid or LysoPA). The resulting compound reacts with an acyl-CoA via lysophosphatidate acyltransferase, resulting in the release of a phosphatidic acid (PA or 1,2-diacyl-sn-glycerol 3-phosphate). Phosphatidic acid is transported to the mitochondrial outer membrane. Once in, it gets transported into the mitochondrial inner membrane. The phosphatidic acid reacts with cytidine triphosphate through a phosphatidate cytidyltransferase resulting in the release of a CDP-diacylglycerol (CDP-DG). The resulting compound reacts with a glycerol 3-phosphate through a CDP-diacylglycerol-glycerol-3-phosphate 3-phosphatidyltransferase resulting in the release of cytidine monophosphate and phosphatidylglycerophosphate (PGP). PGP reacts with phosphatidylglycerophosphatase GEP4 resulting in the release of phosphatidylglycerol (PG). PG reacts with a CDP-DG through a cardiolipin synthase resulting in the release of CL and cytidine monophosphate. Cardiolipin remodelling begins with the removal of an acyl chain to form 1-monolysocardiolipin (1-MLCL) via the lipase Cld1p. This is followed by the enzyme Taz1p transferring an acyl chain from a phospholipid (e.g. phosphatidylcholine) to reform cardiolipin.

Steps
1. Hydrogen Ion + Glycerone phosphate + NADPH => NADP + Glycerol 3-phosphate
2. (2E)-Hexadecenoyl-CoA + Glycerol 3-phosphate => Coenzyme A + 1-palmitoylglycerol 3-phosphate; catalysed by Glycerol-3-phosphate O-acyltransferase (GPT2, SCT1)
3. Palmityl-CoA + 1-palmitoylglycerol 3-phosphate => Coenzyme A + PA(14:1(9Z)/16:1(9Z)); catalysed by oleoyl-CoA: lysophosphatidate acyltransferase (LOA1, ALE1, TGL4, SLC1, TGL5)
4. Transport: PA(14:1(9Z)/16:1(9Z)) [Mitochondrial Outer Membrane] => PA(14:1(9Z)/16:1(9Z)) [Inner Membrane]; transporter: Ups1/Mdm35p heterodimer (UPS1, MDM35)
5. Transport: PA(14:1(9Z)/16:1(9Z)) [Endoplasmic Reticulum] => PA(14:1(9Z)/16:1(9Z)) [Mitochondrial Outer Membrane]; transporter: ERMES COMPLEX (MMM1, MDM12, MDM10, MDM34)
6. PA(14:1(9Z)/16:1(9Z)) + Cytidine triphosphate + Hydrogen Ion => CDP-DG(14:1(9Z)/16:1(9Z)) + Pyrophosphate; catalysed by Phosphatidate cytidylyltransferase (CDS1, TAM41); EC 2.7.7.41
7. CDP-DG(14:1(9Z)/16:1(9Z)) + Glycerol 3-phosphate => PGP(14:1(9Z)/16:1(9Z)) + Cytidine monophosphate + Hydrogen Ion; catalysed by CDP-diacylglycerol--glycerol-3-phosphate 3-phosphatidyltransferase (PGS1); EC 2.7.8.5
8. PGP(14:1(9Z)/16:1(9Z)) + Water => PG(14:1(9Z)/16:1(9Z)) + Phosphate; catalysed by Phosphatidylglycerophosphatase GEP4, mitochondrial (GEP4); EC 3.1.3.27
9. PG(14:1(9Z)/16:1(9Z)) + CDP-DG(20:1(13Z)/20:1(13Z)) => Cytidine monophosphate + Hydrogen Ion + CL(14:1(9Z)/16:1(9Z)/20:1(13Z)/20:1(13Z)); catalysed by Cardiolipin synthase (CMP-forming) (CRD1); EC 2.7.8.41
10. CL(14:1(9Z)/16:1(9Z)/20:1(13Z)/20:1(13Z)) => CL(14:1(9Z)/16:1(9Z)/20:1(13Z)/20:1(13Z)) (the change is not specified)
11. CL(14:1(9Z)/16:1(9Z)/20:1(13Z)/20:1(13Z)) => 1-MLCL(0:0/16:0/16:0/16:0); catalysed by lipase Cldp1 (CENPK1137D_3078)
12. 1-MLCL(0:0/16:0/16:0/16:0) => 2-MLCL(16:0/16:0/16:0/0:0)
13. 2-MLCL(16:0/16:0/16:0/0:0) => 2-MLCL(16:0/16:0/16:0/0:0) (the change is not specified)
14. 2-MLCL(16:0/16:0/16:0/0:0) => CL(14:1(9Z)/16:1(9Z)/20:1(13Z)/20:1(13Z)); catalysed by transacylase Taz1p (CENPK1137D_1833)

Proteins
Glycerol-3-phosphate O-acyltransferase 2 (GPT2, P36148); Glycerol-3-phosphate O-acyltransferase 1 (SCT1, P32784); acyl-CoA:lyso-phospholipid acyltransferase (ALE1, Q08548); Probable 1-acyl-sn-glycerol-3-phosphate acyltransferase (SLC1, P33333); Lipase 4 (TGL4, P36165); Lysophosphatidic acid:oleoyl-CoA acyltransferase 1 (LOA1, Q06508); Lipase 5 (TGL5, Q12043); CDP-diacylglycerol--glycerol-3-phosphate 3-phosphatidyltransferase (PGS1, P25578); Phosphatidate cytidylyltransferase, mitochondrial (TAM41, P53230); Phosphatidylglycerophosphatase GEP4, mitochondrial (GEP4, P38812); Protein UPS1, mitochondrial (UPS1, Q05776); Mitochondrial distribution and morphology protein 34 (MDM34, P53083); Phosphatidate cytidylyltransferase (CDS1, P38221); Mitochondrial distribution and morphology protein 35 (MDM35, O60200); Maintenance of mitochondrial morphology protein 1 (MMM1, P41800); Mitochondrial distribution and morphology protein 10 (MDM10, P18409); Mitochondrial distribution and morphology protein 12 (MDM12, Q92328); Cardiolipin synthase (CMP-forming) (CRD1, Q07560); lipase Cldp1 (CENPK1137D_3078, N1P9W4); transacylase Taz1p (CENPK1137D_1833, N1NWI7)

Metabolites
(2E)-Hexadecenoyl-CoA; 1-MLCL(0:0/16:0/16:0/16:0); 1-palmitoylglycerol 3-phosphate; 2-MLCL(16:0/16:0/16:0/0:0); CDP-DG(14:1(9Z)/16:1(9Z)); CDP-DG(20:1(13Z)/20:1(13Z)); CL(14:1(9Z)/16:1(9Z)/20:1(13Z)/20:1(13Z)); Coenzyme A; Cytidine monophosphate; Cytidine triphosphate; Glycerol 3-phosphate; Glycerone phosphate; Hydrogen Ion; NADP; NADPH; PA(14:1(9Z)/16:1(9Z)); PG(14:1(9Z)/16:1(9Z)); PGP(14:1(9Z)/16:1(9Z)); Palmityl-CoA; Phosphate; Pyrophosphate; Water

References
PMID 8196651, PMID 7961476, PMID 15210723, PMID 7476212, PMID 8789261, PMID 9169874, PMID 11544256, PMID 8196765, PMID 24374639, PMID 7608137, PMID 1332308, PMID 8972579, PMID 8203164